SRR9206439.asm1 (Gibbons-Lab/2021_microbiome_course_data): Lysine metabolism
Organism: an organism or community that the file does not name
9 reactions and 4 genes.
The model file names no subsystems; reactions are grouped by the subsystem or pathway that their identifiers have in BiGG, VMH, KEGG or MetaCyc, so a group may be only a fragment of its pathway.

1. L-aminoadipate-semialdehyde dehydrogenase (NADH), EC 1.2.1.31
   L 2 Aminoadipate 6 semialdehyde + H2O + NAD+ → L 2 Aminoadipate + 2 H+ + NADH  (cytosol)

2. 2 aminoadipate transaminase, EC 2.6.1.39
   2 Oxoadipate + L-Glutamate ⇌ L 2 Aminoadipate + 2-Oxoglutarate  (cytosol)
   Genes: k141_55_14

3. 5-aminopentanoate:2-oxoglutarate aminotransferase, EC 2.6.1.48
   5-Aminopentanoate + 2-Oxoglutarate ⇌ L-Glutamate + 5-Oxopentanoate  (cytosol)
   Genes: k141_2_79

4. Glutarate-semialdehyde:NAD+ oxidoreductase, EC 1.2.1.20
   H2O + NAD+ + 5-Oxopentanoate ⇌ Glutarate + 2 H+ + NADH  (cytosol)

5. Glutaryl-CoA synthetase, EC 6.2.1.6
   ATP + CoA + Glutarate → ADP + Glutaryl-CoA mitochondria + Phosphate  (cytosol)
   Genes: k141_31_290

6. Glutaryl CoAdihydrolipoamide S succinyltransferase, EC 2.3.1.61
   S-Glutaryldihydrolipoamide + CoA ⇌ Dihydrolipoamide + Glutaryl-CoA mitochondria  (cytosol)
   Genes: k141_24_29

7. Cadaverine aminotranferase
   1,5-Diaminopentane + 2-Oxoglutarate → L-Glutamate + H2O + H+ + Piperideine  (cytosol)

8. Piperideine dehydrogenase, EC 1.5.1
   2 H2O + NAD+ + Piperideine → 5-Aminopentanoate + H+ + NADH  (cytosol)

9. 2 Oxoadipatelipoamde 2 oxidoreductase decarboxylating and acceptor succinylating, EC 1.2.4.2
   2 Oxoadipate + H+ + Lipoamide → S-Glutaryldihydrolipoamide + CO2  (cytosol)
   Genes: k141_24_29